# Carbapenem biosynthesis - Mycobacterium sp. KMS
KEGG pathway mkm00332
Organism: Mycobacterium sp. KMS (Prokaryotes > Bacteria > Actinomycetota > Mycobacterium)
Genes are placed on KEGG's reference pathway by orthology. The organism may not use every step.
Class: Metabolism > Biosynthesis of other secondary metabolites

[Reactions]
* L-Glutamate => L-Glutamyl 5-phosphate. ATP + L-Glutamate <=> ADP + L-Glutamyl 5-phosphate (R00239, EC 2.7.2.11). Catalysed by glutamate 5-kinase: Mkms_3620.
* L-Glutamyl 5-phosphate => L-Glutamate 5-semialdehyde. L-Glutamate 5-semialdehyde + Orthophosphate + NADP+ <=> L-Glutamyl 5-phosphate + NADPH + H+ (R03313, EC 1.2.1.41). Catalysed by glutamate-5-semialdehyde dehydrogenase: Mkms_3611.
